Model Exported from COBRA Toolbox (emilpaulitz/PCM): Water-water cycle (part 3 of 17)
Organism: an organism or community that the file does not name
491 reactions and 61 genes.

93. Mehler reaction, oxygen reduction from PSI, EC 1.97.1.12
   O2, oxygen + Reduced ferredoxin + 0.00905254 prot_G00189 + 0.00779213 prot_G00245 + 0.00908125 prot_G00325 + 0.0144818 prot_G00360 + 0.0102082 prot_G00368 + 0.0110293 prot_G00473 + 0.00902096 prot_G00514 + 0.01352 prot_G00948 + 0.0137037 prot_G01024 + 0.0110085 prot_G01202 + 0.0496691 prot_G01578 + 0.0500043 prot_G01595 + 0.00296727 prot_P56768 + 0.00359532 prot_P56769 + 0.00648722 prot_P62090 => Oxidized ferredoxin + Superoxide  (chloroplast)
   Genes: ATws_4_CG10260 and ATws_4_CG10510 and AtCg00510 and AtCg00630 and AtCg01060 and ATws_4_1G17300 and ATws_4_1G37200 and ATws_4_1G38120 and ATws_4_1G48170 and ATws_4_1G51380 and ATws_4_2G20060 and ATws_4_2G45300 and ATws_4_4G13370 and ATws_4_4G22270 and ATws_4_5G62380

94. photosystem I, EC 1.97.1.12
   Oxidized ferredoxin + Photon + Reduced plastocyanin + 0.00905254 prot_G00189 + 0.00779213 prot_G00245 + 0.00908125 prot_G00325 + 0.0144818 prot_G00360 + 0.0102082 prot_G00368 + 0.0110293 prot_G00473 + 0.00902096 prot_G00514 + 0.01352 prot_G00948 + 0.0137037 prot_G01024 + 0.0110085 prot_G01202 + 0.0496691 prot_G01578 + 0.0500043 prot_G01595 + 0.00296727 prot_P56768 + 0.00359532 prot_P56769 + 0.00648722 prot_P62090 => Reduced ferredoxin + Oxidized plastocyanin  (chloroplast)
   Genes: ATws_4_CG10260 and ATws_4_CG10510 and AtCg00510 and AtCg00630 and AtCg01060 and ATws_4_1G17300 and ATws_4_1G37200 and ATws_4_1G38120 and ATws_4_1G48170 and ATws_4_1G51380 and ATws_4_2G20060 and ATws_4_2G45300 and ATws_4_4G13370 and ATws_4_4G22270 and ATws_4_5G62380

95. Mehler reaction, oxygen reduction from PSI, EC 1.97.1.12
   O2, oxygen + Reduced ferredoxin + 0.00905254 prot_G00189 + 0.00779213 prot_G00245 + 0.00908125 prot_G00325 + 0.0144818 prot_G00360 + 0.0102082 prot_G00368 + 0.0110293 prot_G00473 + 0.00902096 prot_G00514 + 0.01352 prot_G00948 + 0.0137037 prot_G01024 + 0.0110085 prot_G01202 + 0.0496691 prot_G01586 + 0.0500043 prot_G01660 + 0.00296727 prot_P56768 + 0.00359532 prot_P56769 + 0.00648722 prot_P62090 => Oxidized ferredoxin + Superoxide  (chloroplast)
   Genes: ATws_4_CG10320 and ATws_4_CG10420 and AtCg00510 and AtCg00630 and AtCg01060 and ATws_4_1G17300 and ATws_4_1G37200 and ATws_4_1G38120 and ATws_4_1G48170 and ATws_4_1G51380 and ATws_4_2G20060 and ATws_4_2G45300 and ATws_4_4G13370 and ATws_4_4G22270 and ATws_4_5G62380

96. photosystem I, EC 1.97.1.12
   Oxidized ferredoxin + Photon + Reduced plastocyanin + 0.00905254 prot_G00189 + 0.00779213 prot_G00245 + 0.00908125 prot_G00325 + 0.0144818 prot_G00360 + 0.0102082 prot_G00368 + 0.0110293 prot_G00473 + 0.00902096 prot_G00514 + 0.01352 prot_G00948 + 0.0137037 prot_G01024 + 0.0110085 prot_G01202 + 0.0496691 prot_G01586 + 0.0500043 prot_G01660 + 0.00296727 prot_P56768 + 0.00359532 prot_P56769 + 0.00648722 prot_P62090 => Reduced ferredoxin + Oxidized plastocyanin  (chloroplast)
   Genes: ATws_4_CG10320 and ATws_4_CG10420 and AtCg00510 and AtCg00630 and AtCg01060 and ATws_4_1G17300 and ATws_4_1G37200 and ATws_4_1G38120 and ATws_4_1G48170 and ATws_4_1G51380 and ATws_4_2G20060 and ATws_4_2G45300 and ATws_4_4G13370 and ATws_4_4G22270 and ATws_4_5G62380

97. Mehler reaction, oxygen reduction from PSI, EC 1.97.1.12
   O2, oxygen + Reduced ferredoxin + 0.00905254 prot_G00189 + 0.00779213 prot_G00245 + 0.00908125 prot_G00325 + 0.0144818 prot_G00360 + 0.0102082 prot_G00368 + 0.0110293 prot_G00473 + 0.00902096 prot_G00514 + 0.01352 prot_G00948 + 0.0137037 prot_G01024 + 0.0110085 prot_G01202 + 0.0496691 prot_G01658 + 0.0500043 prot_G01677 + 0.00296727 prot_P56768 + 0.00359532 prot_P56769 + 0.00648722 prot_P62090 => Oxidized ferredoxin + Superoxide  (chloroplast)
   Genes: ATws_4_CG10310 and ATws_4_CG10430 and AtCg00510 and AtCg00630 and AtCg01060 and ATws_4_1G17300 and ATws_4_1G37200 and ATws_4_1G38120 and ATws_4_1G48170 and ATws_4_1G51380 and ATws_4_2G20060 and ATws_4_2G45300 and ATws_4_4G13370 and ATws_4_4G22270 and ATws_4_5G62380

98. photosystem I, EC 1.97.1.12
   Oxidized ferredoxin + Photon + Reduced plastocyanin + 0.00905254 prot_G00189 + 0.00779213 prot_G00245 + 0.00908125 prot_G00325 + 0.0144818 prot_G00360 + 0.0102082 prot_G00368 + 0.0110293 prot_G00473 + 0.00902096 prot_G00514 + 0.01352 prot_G00948 + 0.0137037 prot_G01024 + 0.0110085 prot_G01202 + 0.0496691 prot_G01658 + 0.0500043 prot_G01677 + 0.00296727 prot_P56768 + 0.00359532 prot_P56769 + 0.00648722 prot_P62090 => Reduced ferredoxin + Oxidized plastocyanin  (chloroplast)
   Genes: ATws_4_CG10310 and ATws_4_CG10430 and AtCg00510 and AtCg00630 and AtCg01060 and ATws_4_1G17300 and ATws_4_1G37200 and ATws_4_1G38120 and ATws_4_1G48170 and ATws_4_1G51380 and ATws_4_2G20060 and ATws_4_2G45300 and ATws_4_4G13370 and ATws_4_4G22270 and ATws_4_5G62380

99. Mehler reaction, oxygen reduction from PSI, EC 1.97.1.12
   O2, oxygen + Reduced ferredoxin + 0.00905254 prot_G00189 + 0.00779213 prot_G00245 + 0.00908125 prot_G00325 + 0.0144818 prot_G00360 + 0.0102082 prot_G00368 + 0.0110293 prot_G00473 + 0.00902096 prot_G00514 + 0.01352 prot_G00948 + 0.0137037 prot_G01024 + 0.0110085 prot_G01202 + 0.0500043 prot_G01558 + 0.0496691 prot_G01586 + 0.00296727 prot_P56768 + 0.00359532 prot_P56769 + 0.00648722 prot_P62090 => Oxidized ferredoxin + Superoxide  (chloroplast)
   Genes: ATws_4_CG10270 and ATws_4_CG10420 and AtCg00510 and AtCg00630 and AtCg01060 and ATws_4_1G17300 and ATws_4_1G37200 and ATws_4_1G38120 and ATws_4_1G48170 and ATws_4_1G51380 and ATws_4_2G20060 and ATws_4_2G45300 and ATws_4_4G13370 and ATws_4_4G22270 and ATws_4_5G62380

100. photosystem I, EC 1.97.1.12
   Oxidized ferredoxin + Photon + Reduced plastocyanin + 0.00905254 prot_G00189 + 0.00779213 prot_G00245 + 0.00908125 prot_G00325 + 0.0144818 prot_G00360 + 0.0102082 prot_G00368 + 0.0110293 prot_G00473 + 0.00902096 prot_G00514 + 0.01352 prot_G00948 + 0.0137037 prot_G01024 + 0.0110085 prot_G01202 + 0.0500043 prot_G01558 + 0.0496691 prot_G01586 + 0.00296727 prot_P56768 + 0.00359532 prot_P56769 + 0.00648722 prot_P62090 => Reduced ferredoxin + Oxidized plastocyanin  (chloroplast)
   Genes: ATws_4_CG10270 and ATws_4_CG10420 and AtCg00510 and AtCg00630 and AtCg01060 and ATws_4_1G17300 and ATws_4_1G37200 and ATws_4_1G38120 and ATws_4_1G48170 and ATws_4_1G51380 and ATws_4_2G20060 and ATws_4_2G45300 and ATws_4_4G13370 and ATws_4_4G22270 and ATws_4_5G62380

101. Mehler reaction, oxygen reduction from PSI, EC 1.97.1.12
   O2, oxygen + Reduced ferredoxin + 0.00905254 prot_G00189 + 0.00779213 prot_G00245 + 0.00908125 prot_G00325 + 0.0144818 prot_G00360 + 0.0102082 prot_G00368 + 0.0110293 prot_G00473 + 0.00902096 prot_G00514 + 0.01352 prot_G00948 + 0.0137037 prot_G01024 + 0.0110085 prot_G01202 + 0.0496691 prot_G01578 + 0.0500043 prot_G01677 + 0.00296727 prot_P56768 + 0.00359532 prot_P56769 + 0.00648722 prot_P62090 => Oxidized ferredoxin + Superoxide  (chloroplast)
   Genes: ATws_4_CG10260 and ATws_4_CG10430 and AtCg00510 and AtCg00630 and AtCg01060 and ATws_4_1G17300 and ATws_4_1G37200 and ATws_4_1G38120 and ATws_4_1G48170 and ATws_4_1G51380 and ATws_4_2G20060 and ATws_4_2G45300 and ATws_4_4G13370 and ATws_4_4G22270 and ATws_4_5G62380

102. photosystem I, EC 1.97.1.12
   Oxidized ferredoxin + Photon + Reduced plastocyanin + 0.00905254 prot_G00189 + 0.00779213 prot_G00245 + 0.00908125 prot_G00325 + 0.0144818 prot_G00360 + 0.0102082 prot_G00368 + 0.0110293 prot_G00473 + 0.00902096 prot_G00514 + 0.01352 prot_G00948 + 0.0137037 prot_G01024 + 0.0110085 prot_G01202 + 0.0496691 prot_G01578 + 0.0500043 prot_G01677 + 0.00296727 prot_P56768 + 0.00359532 prot_P56769 + 0.00648722 prot_P62090 => Reduced ferredoxin + Oxidized plastocyanin  (chloroplast)
   Genes: ATws_4_CG10260 and ATws_4_CG10430 and AtCg00510 and AtCg00630 and AtCg01060 and ATws_4_1G17300 and ATws_4_1G37200 and ATws_4_1G38120 and ATws_4_1G48170 and ATws_4_1G51380 and ATws_4_2G20060 and ATws_4_2G45300 and ATws_4_4G13370 and ATws_4_4G22270 and ATws_4_5G62380

103. Mehler reaction, oxygen reduction from PSI, EC 1.97.1.12
   O2, oxygen + Reduced ferredoxin + 0.00905254 prot_G00189 + 0.00779213 prot_G00245 + 0.00908125 prot_G00325 + 0.0144818 prot_G00360 + 0.0102082 prot_G00368 + 0.0110293 prot_G00473 + 0.00902096 prot_G00514 + 0.01352 prot_G00948 + 0.0137037 prot_G01024 + 0.0110085 prot_G01202 + 0.0496691 prot_G01658 + 0.0500043 prot_G01660 + 0.00296727 prot_P56768 + 0.00359532 prot_P56769 + 0.00648722 prot_P62090 => Oxidized ferredoxin + Superoxide  (chloroplast)
   Genes: ATws_4_CG10310 and ATws_4_CG10320 and AtCg00510 and AtCg00630 and AtCg01060 and ATws_4_1G17300 and ATws_4_1G37200 and ATws_4_1G38120 and ATws_4_1G48170 and ATws_4_1G51380 and ATws_4_2G20060 and ATws_4_2G45300 and ATws_4_4G13370 and ATws_4_4G22270 and ATws_4_5G62380

104. photosystem I, EC 1.97.1.12
   Oxidized ferredoxin + Photon + Reduced plastocyanin + 0.00905254 prot_G00189 + 0.00779213 prot_G00245 + 0.00908125 prot_G00325 + 0.0144818 prot_G00360 + 0.0102082 prot_G00368 + 0.0110293 prot_G00473 + 0.00902096 prot_G00514 + 0.01352 prot_G00948 + 0.0137037 prot_G01024 + 0.0110085 prot_G01202 + 0.0496691 prot_G01658 + 0.0500043 prot_G01660 + 0.00296727 prot_P56768 + 0.00359532 prot_P56769 + 0.00648722 prot_P62090 => Reduced ferredoxin + Oxidized plastocyanin  (chloroplast)
   Genes: ATws_4_CG10310 and ATws_4_CG10320 and AtCg00510 and AtCg00630 and AtCg01060 and ATws_4_1G17300 and ATws_4_1G37200 and ATws_4_1G38120 and ATws_4_1G48170 and ATws_4_1G51380 and ATws_4_2G20060 and ATws_4_2G45300 and ATws_4_4G13370 and ATws_4_4G22270 and ATws_4_5G62380

105. Mehler reaction, oxygen reduction from PSI, EC 1.97.1.12
   O2, oxygen + Reduced ferredoxin + 0.00905254 prot_G00189 + 0.00779213 prot_G00245 + 0.00908125 prot_G00325 + 0.0144818 prot_G00360 + 0.0102082 prot_G00368 + 0.0110293 prot_G00473 + 0.00902096 prot_G00514 + 0.01352 prot_G00948 + 0.0137037 prot_G01024 + 0.0110085 prot_G01202 + 0.0500043 prot_G01558 + 0.0496691 prot_G01658 + 0.00296727 prot_P56768 + 0.00359532 prot_P56769 + 0.00648722 prot_P62090 => Oxidized ferredoxin + Superoxide  (chloroplast)
   Genes: ATws_4_CG10270 and ATws_4_CG10310 and AtCg00510 and AtCg00630 and AtCg01060 and ATws_4_1G17300 and ATws_4_1G37200 and ATws_4_1G38120 and ATws_4_1G48170 and ATws_4_1G51380 and ATws_4_2G20060 and ATws_4_2G45300 and ATws_4_4G13370 and ATws_4_4G22270 and ATws_4_5G62380

106. photosystem I, EC 1.97.1.12
   Oxidized ferredoxin + Photon + Reduced plastocyanin + 0.00905254 prot_G00189 + 0.00779213 prot_G00245 + 0.00908125 prot_G00325 + 0.0144818 prot_G00360 + 0.0102082 prot_G00368 + 0.0110293 prot_G00473 + 0.00902096 prot_G00514 + 0.01352 prot_G00948 + 0.0137037 prot_G01024 + 0.0110085 prot_G01202 + 0.0500043 prot_G01558 + 0.0496691 prot_G01658 + 0.00296727 prot_P56768 + 0.00359532 prot_P56769 + 0.00648722 prot_P62090 => Reduced ferredoxin + Oxidized plastocyanin  (chloroplast)
   Genes: ATws_4_CG10270 and ATws_4_CG10310 and AtCg00510 and AtCg00630 and AtCg01060 and ATws_4_1G17300 and ATws_4_1G37200 and ATws_4_1G38120 and ATws_4_1G48170 and ATws_4_1G51380 and ATws_4_2G20060 and ATws_4_2G45300 and ATws_4_4G13370 and ATws_4_4G22270 and ATws_4_5G62380

107. Mehler reaction, oxygen reduction from PSI, EC 1.97.1.12
   O2, oxygen + Reduced ferredoxin + 0.00905254 prot_G00189 + 0.00779213 prot_G00245 + 0.00908125 prot_G00325 + 0.0144818 prot_G00360 + 0.0102082 prot_G00368 + 0.0110293 prot_G00473 + 0.00902096 prot_G00514 + 0.01352 prot_G00948 + 0.0137037 prot_G01024 + 0.0110085 prot_G01202 + 0.0496691 prot_G01578 + 0.0500043 prot_G01660 + 0.00296727 prot_P56768 + 0.00359532 prot_P56769 + 0.00648722 prot_P62090 => Oxidized ferredoxin + Superoxide  (chloroplast)
   Genes: ATws_4_CG10260 and ATws_4_CG10320 and AtCg00510 and AtCg00630 and AtCg01060 and ATws_4_1G17300 and ATws_4_1G37200 and ATws_4_1G38120 and ATws_4_1G48170 and ATws_4_1G51380 and ATws_4_2G20060 and ATws_4_2G45300 and ATws_4_4G13370 and ATws_4_4G22270 and ATws_4_5G62380

108. photosystem I, EC 1.97.1.12
   Oxidized ferredoxin + Photon + Reduced plastocyanin + 0.00905254 prot_G00189 + 0.00779213 prot_G00245 + 0.00908125 prot_G00325 + 0.0144818 prot_G00360 + 0.0102082 prot_G00368 + 0.0110293 prot_G00473 + 0.00902096 prot_G00514 + 0.01352 prot_G00948 + 0.0137037 prot_G01024 + 0.0110085 prot_G01202 + 0.0496691 prot_G01578 + 0.0500043 prot_G01660 + 0.00296727 prot_P56768 + 0.00359532 prot_P56769 + 0.00648722 prot_P62090 => Reduced ferredoxin + Oxidized plastocyanin  (chloroplast)
   Genes: ATws_4_CG10260 and ATws_4_CG10320 and AtCg00510 and AtCg00630 and AtCg01060 and ATws_4_1G17300 and ATws_4_1G37200 and ATws_4_1G38120 and ATws_4_1G48170 and ATws_4_1G51380 and ATws_4_2G20060 and ATws_4_2G45300 and ATws_4_4G13370 and ATws_4_4G22270 and ATws_4_5G62380

109. Mehler reaction, oxygen reduction from PSI, EC 1.97.1.12
   O2, oxygen + Reduced ferredoxin + 0.00905254 prot_G00189 + 0.00779213 prot_G00245 + 0.00908125 prot_G00325 + 0.0144818 prot_G00360 + 0.0102082 prot_G00368 + 0.0110293 prot_G00473 + 0.00902096 prot_G00514 + 0.01352 prot_G00948 + 0.0137037 prot_G01024 + 0.0110085 prot_G01202 + 0.0500043 prot_G01558 + 0.0496691 prot_G01578 + 0.00296727 prot_P56768 + 0.00359532 prot_P56769 + 0.00648722 prot_P62090 => Oxidized ferredoxin + Superoxide  (chloroplast)
   Genes: ATws_4_CG10260 and ATws_4_CG10270 and AtCg00510 and AtCg00630 and AtCg01060 and ATws_4_1G17300 and ATws_4_1G37200 and ATws_4_1G38120 and ATws_4_1G48170 and ATws_4_1G51380 and ATws_4_2G20060 and ATws_4_2G45300 and ATws_4_4G13370 and ATws_4_4G22270 and ATws_4_5G62380

110. photosystem I, EC 1.97.1.12
   Oxidized ferredoxin + Photon + Reduced plastocyanin + 0.00905254 prot_G00189 + 0.00779213 prot_G00245 + 0.00908125 prot_G00325 + 0.0144818 prot_G00360 + 0.0102082 prot_G00368 + 0.0110293 prot_G00473 + 0.00902096 prot_G00514 + 0.01352 prot_G00948 + 0.0137037 prot_G01024 + 0.0110085 prot_G01202 + 0.0500043 prot_G01558 + 0.0496691 prot_G01578 + 0.00296727 prot_P56768 + 0.00359532 prot_P56769 + 0.00648722 prot_P62090 => Reduced ferredoxin + Oxidized plastocyanin  (chloroplast)
   Genes: ATws_4_CG10260 and ATws_4_CG10270 and AtCg00510 and AtCg00630 and AtCg01060 and ATws_4_1G17300 and ATws_4_1G37200 and ATws_4_1G38120 and ATws_4_1G48170 and ATws_4_1G51380 and ATws_4_2G20060 and ATws_4_2G45300 and ATws_4_4G13370 and ATws_4_4G22270 and ATws_4_5G62380

111. Mehler reaction, oxygen reduction from PSI, EC 1.97.1.12
   O2, oxygen + Reduced ferredoxin + 0.00905254 prot_G00189 + 0.00779213 prot_G00245 + 0.0144818 prot_G00360 + 0.0102082 prot_G00368 + 0.0110293 prot_G00473 + 0.00904034 prot_G00940 + 0.01352 prot_G00948 + 0.0137037 prot_G01024 + 0.00888745 prot_G01100 + 0.0110085 prot_G01202 + 0.0500043 prot_G01558 + 0.0496691 prot_G01586 + 0.00296727 prot_P56768 + 0.00359532 prot_P56769 + 0.00648722 prot_P62090 => Oxidized ferredoxin + Superoxide  (chloroplast)
   Genes: ATws_4_CG10270 and ATws_4_CG10420 and AtCg00510 and AtCg00630 and AtCg01060 and ATws_4_1G17300 and ATws_4_1G37200 and ATws_4_1G38120 and ATws_4_1G51380 and ATws_4_2G45300 and ATws_4_3G25280 and ATws_4_4G13370 and ATws_4_4G22270 and ATws_4_4G36070 and ATws_4_5G62380

112. photosystem I, EC 1.97.1.12
   Oxidized ferredoxin + Photon + Reduced plastocyanin + 0.00905254 prot_G00189 + 0.00779213 prot_G00245 + 0.0144818 prot_G00360 + 0.0102082 prot_G00368 + 0.0110293 prot_G00473 + 0.00904034 prot_G00940 + 0.01352 prot_G00948 + 0.0137037 prot_G01024 + 0.00888745 prot_G01100 + 0.0110085 prot_G01202 + 0.0500043 prot_G01558 + 0.0496691 prot_G01586 + 0.00296727 prot_P56768 + 0.00359532 prot_P56769 + 0.00648722 prot_P62090 => Reduced ferredoxin + Oxidized plastocyanin  (chloroplast)
   Genes: ATws_4_CG10270 and ATws_4_CG10420 and AtCg00510 and AtCg00630 and AtCg01060 and ATws_4_1G17300 and ATws_4_1G37200 and ATws_4_1G38120 and ATws_4_1G51380 and ATws_4_2G45300 and ATws_4_3G25280 and ATws_4_4G13370 and ATws_4_4G22270 and ATws_4_4G36070 and ATws_4_5G62380

113. Mehler reaction, oxygen reduction from PSI, EC 1.97.1.12
   O2, oxygen + Reduced ferredoxin + 0.00905254 prot_G00189 + 0.00779213 prot_G00245 + 0.00908125 prot_G00325 + 0.0144818 prot_G00360 + 0.0102082 prot_G00368 + 0.0133628 prot_G00371 + 0.0110293 prot_G00473 + 0.0137037 prot_G01024 + 0.00888745 prot_G01100 + 0.0110085 prot_G01202 + 0.0496691 prot_G01586 + 0.0500043 prot_G01595 + 0.00296727 prot_P56768 + 0.00359532 prot_P56769 + 0.00648722 prot_P62090 => Oxidized ferredoxin + Superoxide  (chloroplast)
   Genes: ATws_4_CG10420 and ATws_4_CG10510 and AtCg00510 and AtCg00630 and AtCg01060 and ATws_4_1G12100 and ATws_4_1G17300 and ATws_4_1G37200 and ATws_4_1G38120 and ATws_4_1G48170 and ATws_4_1G51380 and ATws_4_2G45300 and ATws_4_4G22270 and ATws_4_4G36070 and ATws_4_5G62380

114. photosystem I, EC 1.97.1.12
   Oxidized ferredoxin + Photon + Reduced plastocyanin + 0.00905254 prot_G00189 + 0.00779213 prot_G00245 + 0.00908125 prot_G00325 + 0.0144818 prot_G00360 + 0.0102082 prot_G00368 + 0.0133628 prot_G00371 + 0.0110293 prot_G00473 + 0.0137037 prot_G01024 + 0.00888745 prot_G01100 + 0.0110085 prot_G01202 + 0.0496691 prot_G01586 + 0.0500043 prot_G01595 + 0.00296727 prot_P56768 + 0.00359532 prot_P56769 + 0.00648722 prot_P62090 => Reduced ferredoxin + Oxidized plastocyanin  (chloroplast)
   Genes: ATws_4_CG10420 and ATws_4_CG10510 and AtCg00510 and AtCg00630 and AtCg01060 and ATws_4_1G12100 and ATws_4_1G17300 and ATws_4_1G37200 and ATws_4_1G38120 and ATws_4_1G48170 and ATws_4_1G51380 and ATws_4_2G45300 and ATws_4_4G22270 and ATws_4_4G36070 and ATws_4_5G62380

115. Mehler reaction, oxygen reduction from PSI, EC 1.97.1.12
   O2, oxygen + Reduced ferredoxin + 0.00905254 prot_G00189 + 0.00779213 prot_G00245 + 0.00908125 prot_G00325 + 0.0144818 prot_G00360 + 0.0102082 prot_G00368 + 0.0133628 prot_G00371 + 0.0110293 prot_G00473 + 0.0137037 prot_G01024 + 0.00888745 prot_G01100 + 0.0110085 prot_G01202 + 0.0496691 prot_G01586 + 0.0500043 prot_G01677 + 0.00296727 prot_P56768 + 0.00359532 prot_P56769 + 0.00648722 prot_P62090 => Oxidized ferredoxin + Superoxide  (chloroplast)
   Genes: ATws_4_CG10420 and ATws_4_CG10430 and AtCg00510 and AtCg00630 and AtCg01060 and ATws_4_1G12100 and ATws_4_1G17300 and ATws_4_1G37200 and ATws_4_1G38120 and ATws_4_1G48170 and ATws_4_1G51380 and ATws_4_2G45300 and ATws_4_4G22270 and ATws_4_4G36070 and ATws_4_5G62380

116. photosystem I, EC 1.97.1.12
   Oxidized ferredoxin + Photon + Reduced plastocyanin + 0.00905254 prot_G00189 + 0.00779213 prot_G00245 + 0.00908125 prot_G00325 + 0.0144818 prot_G00360 + 0.0102082 prot_G00368 + 0.0133628 prot_G00371 + 0.0110293 prot_G00473 + 0.0137037 prot_G01024 + 0.00888745 prot_G01100 + 0.0110085 prot_G01202 + 0.0496691 prot_G01586 + 0.0500043 prot_G01677 + 0.00296727 prot_P56768 + 0.00359532 prot_P56769 + 0.00648722 prot_P62090 => Reduced ferredoxin + Oxidized plastocyanin  (chloroplast)
   Genes: ATws_4_CG10420 and ATws_4_CG10430 and AtCg00510 and AtCg00630 and AtCg01060 and ATws_4_1G12100 and ATws_4_1G17300 and ATws_4_1G37200 and ATws_4_1G38120 and ATws_4_1G48170 and ATws_4_1G51380 and ATws_4_2G45300 and ATws_4_4G22270 and ATws_4_4G36070 and ATws_4_5G62380

117. Mehler reaction, oxygen reduction from PSI, EC 1.97.1.12
   O2, oxygen + Reduced ferredoxin + 0.00905254 prot_G00189 + 0.00779213 prot_G00245 + 0.00908125 prot_G00325 + 0.0144818 prot_G00360 + 0.0102082 prot_G00368 + 0.0133628 prot_G00371 + 0.0110293 prot_G00473 + 0.0137037 prot_G01024 + 0.00888745 prot_G01100 + 0.0110085 prot_G01202 + 0.0500043 prot_G01595 + 0.0496691 prot_G01658 + 0.00296727 prot_P56768 + 0.00359532 prot_P56769 + 0.00648722 prot_P62090 => Oxidized ferredoxin + Superoxide  (chloroplast)
   Genes: ATws_4_CG10310 and ATws_4_CG10510 and AtCg00510 and AtCg00630 and AtCg01060 and ATws_4_1G12100 and ATws_4_1G17300 and ATws_4_1G37200 and ATws_4_1G38120 and ATws_4_1G48170 and ATws_4_1G51380 and ATws_4_2G45300 and ATws_4_4G22270 and ATws_4_4G36070 and ATws_4_5G62380

118. photosystem I, EC 1.97.1.12
   Oxidized ferredoxin + Photon + Reduced plastocyanin + 0.00905254 prot_G00189 + 0.00779213 prot_G00245 + 0.00908125 prot_G00325 + 0.0144818 prot_G00360 + 0.0102082 prot_G00368 + 0.0133628 prot_G00371 + 0.0110293 prot_G00473 + 0.0137037 prot_G01024 + 0.00888745 prot_G01100 + 0.0110085 prot_G01202 + 0.0500043 prot_G01595 + 0.0496691 prot_G01658 + 0.00296727 prot_P56768 + 0.00359532 prot_P56769 + 0.00648722 prot_P62090 => Reduced ferredoxin + Oxidized plastocyanin  (chloroplast)
   Genes: ATws_4_CG10310 and ATws_4_CG10510 and AtCg00510 and AtCg00630 and AtCg01060 and ATws_4_1G12100 and ATws_4_1G17300 and ATws_4_1G37200 and ATws_4_1G38120 and ATws_4_1G48170 and ATws_4_1G51380 and ATws_4_2G45300 and ATws_4_4G22270 and ATws_4_4G36070 and ATws_4_5G62380

119. Mehler reaction, oxygen reduction from PSI, EC 1.97.1.12
   O2, oxygen + Reduced ferredoxin + 0.00905254 prot_G00189 + 0.00779213 prot_G00245 + 0.00908125 prot_G00325 + 0.0144818 prot_G00360 + 0.0102082 prot_G00368 + 0.0133628 prot_G00371 + 0.0110293 prot_G00473 + 0.0137037 prot_G01024 + 0.00888745 prot_G01100 + 0.0110085 prot_G01202 + 0.0496691 prot_G01578 + 0.0500043 prot_G01595 + 0.00296727 prot_P56768 + 0.00359532 prot_P56769 + 0.00648722 prot_P62090 => Oxidized ferredoxin + Superoxide  (chloroplast)
   Genes: ATws_4_CG10260 and ATws_4_CG10510 and AtCg00510 and AtCg00630 and AtCg01060 and ATws_4_1G12100 and ATws_4_1G17300 and ATws_4_1G37200 and ATws_4_1G38120 and ATws_4_1G48170 and ATws_4_1G51380 and ATws_4_2G45300 and ATws_4_4G22270 and ATws_4_4G36070 and ATws_4_5G62380

120. photosystem I, EC 1.97.1.12
   Oxidized ferredoxin + Photon + Reduced plastocyanin + 0.00905254 prot_G00189 + 0.00779213 prot_G00245 + 0.00908125 prot_G00325 + 0.0144818 prot_G00360 + 0.0102082 prot_G00368 + 0.0133628 prot_G00371 + 0.0110293 prot_G00473 + 0.0137037 prot_G01024 + 0.00888745 prot_G01100 + 0.0110085 prot_G01202 + 0.0496691 prot_G01578 + 0.0500043 prot_G01595 + 0.00296727 prot_P56768 + 0.00359532 prot_P56769 + 0.00648722 prot_P62090 => Reduced ferredoxin + Oxidized plastocyanin  (chloroplast)
   Genes: ATws_4_CG10260 and ATws_4_CG10510 and AtCg00510 and AtCg00630 and AtCg01060 and ATws_4_1G12100 and ATws_4_1G17300 and ATws_4_1G37200 and ATws_4_1G38120 and ATws_4_1G48170 and ATws_4_1G51380 and ATws_4_2G45300 and ATws_4_4G22270 and ATws_4_4G36070 and ATws_4_5G62380

121. Mehler reaction, oxygen reduction from PSI, EC 1.97.1.12
   O2, oxygen + Reduced ferredoxin + 0.00905254 prot_G00189 + 0.00779213 prot_G00245 + 0.00908125 prot_G00325 + 0.0144818 prot_G00360 + 0.0102082 prot_G00368 + 0.0133628 prot_G00371 + 0.0110293 prot_G00473 + 0.0137037 prot_G01024 + 0.00888745 prot_G01100 + 0.0110085 prot_G01202 + 0.0496691 prot_G01586 + 0.0500043 prot_G01660 + 0.00296727 prot_P56768 + 0.00359532 prot_P56769 + 0.00648722 prot_P62090 => Oxidized ferredoxin + Superoxide  (chloroplast)
   Genes: ATws_4_CG10320 and ATws_4_CG10420 and AtCg00510 and AtCg00630 and AtCg01060 and ATws_4_1G12100 and ATws_4_1G17300 and ATws_4_1G37200 and ATws_4_1G38120 and ATws_4_1G48170 and ATws_4_1G51380 and ATws_4_2G45300 and ATws_4_4G22270 and ATws_4_4G36070 and ATws_4_5G62380

122. photosystem I, EC 1.97.1.12
   Oxidized ferredoxin + Photon + Reduced plastocyanin + 0.00905254 prot_G00189 + 0.00779213 prot_G00245 + 0.00908125 prot_G00325 + 0.0144818 prot_G00360 + 0.0102082 prot_G00368 + 0.0133628 prot_G00371 + 0.0110293 prot_G00473 + 0.0137037 prot_G01024 + 0.00888745 prot_G01100 + 0.0110085 prot_G01202 + 0.0496691 prot_G01586 + 0.0500043 prot_G01660 + 0.00296727 prot_P56768 + 0.00359532 prot_P56769 + 0.00648722 prot_P62090 => Reduced ferredoxin + Oxidized plastocyanin  (chloroplast)
   Genes: ATws_4_CG10320 and ATws_4_CG10420 and AtCg00510 and AtCg00630 and AtCg01060 and ATws_4_1G12100 and ATws_4_1G17300 and ATws_4_1G37200 and ATws_4_1G38120 and ATws_4_1G48170 and ATws_4_1G51380 and ATws_4_2G45300 and ATws_4_4G22270 and ATws_4_4G36070 and ATws_4_5G62380

123. Mehler reaction, oxygen reduction from PSI, EC 1.97.1.12
   O2, oxygen + Reduced ferredoxin + 0.00905254 prot_G00189 + 0.00779213 prot_G00245 + 0.00908125 prot_G00325 + 0.0144818 prot_G00360 + 0.0102082 prot_G00368 + 0.0133628 prot_G00371 + 0.0110293 prot_G00473 + 0.0137037 prot_G01024 + 0.00888745 prot_G01100 + 0.0110085 prot_G01202 + 0.0496691 prot_G01658 + 0.0500043 prot_G01677 + 0.00296727 prot_P56768 + 0.00359532 prot_P56769 + 0.00648722 prot_P62090 => Oxidized ferredoxin + Superoxide  (chloroplast)
   Genes: ATws_4_CG10310 and ATws_4_CG10430 and AtCg00510 and AtCg00630 and AtCg01060 and ATws_4_1G12100 and ATws_4_1G17300 and ATws_4_1G37200 and ATws_4_1G38120 and ATws_4_1G48170 and ATws_4_1G51380 and ATws_4_2G45300 and ATws_4_4G22270 and ATws_4_4G36070 and ATws_4_5G62380

124. photosystem I, EC 1.97.1.12
   Oxidized ferredoxin + Photon + Reduced plastocyanin + 0.00905254 prot_G00189 + 0.00779213 prot_G00245 + 0.00908125 prot_G00325 + 0.0144818 prot_G00360 + 0.0102082 prot_G00368 + 0.0133628 prot_G00371 + 0.0110293 prot_G00473 + 0.0137037 prot_G01024 + 0.00888745 prot_G01100 + 0.0110085 prot_G01202 + 0.0496691 prot_G01658 + 0.0500043 prot_G01677 + 0.00296727 prot_P56768 + 0.00359532 prot_P56769 + 0.00648722 prot_P62090 => Reduced ferredoxin + Oxidized plastocyanin  (chloroplast)
   Genes: ATws_4_CG10310 and ATws_4_CG10430 and AtCg00510 and AtCg00630 and AtCg01060 and ATws_4_1G12100 and ATws_4_1G17300 and ATws_4_1G37200 and ATws_4_1G38120 and ATws_4_1G48170 and ATws_4_1G51380 and ATws_4_2G45300 and ATws_4_4G22270 and ATws_4_4G36070 and ATws_4_5G62380

125. Mehler reaction, oxygen reduction from PSI, EC 1.97.1.12
   O2, oxygen + Reduced ferredoxin + 0.00905254 prot_G00189 + 0.00779213 prot_G00245 + 0.00908125 prot_G00325 + 0.0144818 prot_G00360 + 0.0102082 prot_G00368 + 0.0133628 prot_G00371 + 0.0110293 prot_G00473 + 0.0137037 prot_G01024 + 0.00888745 prot_G01100 + 0.0110085 prot_G01202 + 0.0500043 prot_G01558 + 0.0496691 prot_G01586 + 0.00296727 prot_P56768 + 0.00359532 prot_P56769 + 0.00648722 prot_P62090 => Oxidized ferredoxin + Superoxide  (chloroplast)
   Genes: ATws_4_CG10270 and ATws_4_CG10420 and AtCg00510 and AtCg00630 and AtCg01060 and ATws_4_1G12100 and ATws_4_1G17300 and ATws_4_1G37200 and ATws_4_1G38120 and ATws_4_1G48170 and ATws_4_1G51380 and ATws_4_2G45300 and ATws_4_4G22270 and ATws_4_4G36070 and ATws_4_5G62380

126. photosystem I, EC 1.97.1.12
   Oxidized ferredoxin + Photon + Reduced plastocyanin + 0.00905254 prot_G00189 + 0.00779213 prot_G00245 + 0.00908125 prot_G00325 + 0.0144818 prot_G00360 + 0.0102082 prot_G00368 + 0.0133628 prot_G00371 + 0.0110293 prot_G00473 + 0.0137037 prot_G01024 + 0.00888745 prot_G01100 + 0.0110085 prot_G01202 + 0.0500043 prot_G01558 + 0.0496691 prot_G01586 + 0.00296727 prot_P56768 + 0.00359532 prot_P56769 + 0.00648722 prot_P62090 => Reduced ferredoxin + Oxidized plastocyanin  (chloroplast)
   Genes: ATws_4_CG10270 and ATws_4_CG10420 and AtCg00510 and AtCg00630 and AtCg01060 and ATws_4_1G12100 and ATws_4_1G17300 and ATws_4_1G37200 and ATws_4_1G38120 and ATws_4_1G48170 and ATws_4_1G51380 and ATws_4_2G45300 and ATws_4_4G22270 and ATws_4_4G36070 and ATws_4_5G62380

127. Mehler reaction, oxygen reduction from PSI, EC 1.97.1.12
   O2, oxygen + Reduced ferredoxin + 0.00905254 prot_G00189 + 0.00779213 prot_G00245 + 0.00908125 prot_G00325 + 0.0144818 prot_G00360 + 0.0102082 prot_G00368 + 0.0133628 prot_G00371 + 0.0110293 prot_G00473 + 0.0137037 prot_G01024 + 0.00888745 prot_G01100 + 0.0110085 prot_G01202 + 0.0496691 prot_G01578 + 0.0500043 prot_G01677 + 0.00296727 prot_P56768 + 0.00359532 prot_P56769 + 0.00648722 prot_P62090 => Oxidized ferredoxin + Superoxide  (chloroplast)
   Genes: ATws_4_CG10260 and ATws_4_CG10430 and AtCg00510 and AtCg00630 and AtCg01060 and ATws_4_1G12100 and ATws_4_1G17300 and ATws_4_1G37200 and ATws_4_1G38120 and ATws_4_1G48170 and ATws_4_1G51380 and ATws_4_2G45300 and ATws_4_4G22270 and ATws_4_4G36070 and ATws_4_5G62380

128. photosystem I, EC 1.97.1.12
   Oxidized ferredoxin + Photon + Reduced plastocyanin + 0.00905254 prot_G00189 + 0.00779213 prot_G00245 + 0.00908125 prot_G00325 + 0.0144818 prot_G00360 + 0.0102082 prot_G00368 + 0.0133628 prot_G00371 + 0.0110293 prot_G00473 + 0.0137037 prot_G01024 + 0.00888745 prot_G01100 + 0.0110085 prot_G01202 + 0.0496691 prot_G01578 + 0.0500043 prot_G01677 + 0.00296727 prot_P56768 + 0.00359532 prot_P56769 + 0.00648722 prot_P62090 => Reduced ferredoxin + Oxidized plastocyanin  (chloroplast)
   Genes: ATws_4_CG10260 and ATws_4_CG10430 and AtCg00510 and AtCg00630 and AtCg01060 and ATws_4_1G12100 and ATws_4_1G17300 and ATws_4_1G37200 and ATws_4_1G38120 and ATws_4_1G48170 and ATws_4_1G51380 and ATws_4_2G45300 and ATws_4_4G22270 and ATws_4_4G36070 and ATws_4_5G62380

129. Mehler reaction, oxygen reduction from PSI, EC 1.97.1.12
   O2, oxygen + Reduced ferredoxin + 0.00905254 prot_G00189 + 0.00779213 prot_G00245 + 0.00908125 prot_G00325 + 0.0144818 prot_G00360 + 0.0102082 prot_G00368 + 0.0133628 prot_G00371 + 0.0110293 prot_G00473 + 0.0137037 prot_G01024 + 0.00888745 prot_G01100 + 0.0110085 prot_G01202 + 0.0496691 prot_G01658 + 0.0500043 prot_G01660 + 0.00296727 prot_P56768 + 0.00359532 prot_P56769 + 0.00648722 prot_P62090 => Oxidized ferredoxin + Superoxide  (chloroplast)
   Genes: ATws_4_CG10310 and ATws_4_CG10320 and AtCg00510 and AtCg00630 and AtCg01060 and ATws_4_1G12100 and ATws_4_1G17300 and ATws_4_1G37200 and ATws_4_1G38120 and ATws_4_1G48170 and ATws_4_1G51380 and ATws_4_2G45300 and ATws_4_4G22270 and ATws_4_4G36070 and ATws_4_5G62380

130. photosystem I, EC 1.97.1.12
   Oxidized ferredoxin + Photon + Reduced plastocyanin + 0.00905254 prot_G00189 + 0.00779213 prot_G00245 + 0.00908125 prot_G00325 + 0.0144818 prot_G00360 + 0.0102082 prot_G00368 + 0.0133628 prot_G00371 + 0.0110293 prot_G00473 + 0.0137037 prot_G01024 + 0.00888745 prot_G01100 + 0.0110085 prot_G01202 + 0.0496691 prot_G01658 + 0.0500043 prot_G01660 + 0.00296727 prot_P56768 + 0.00359532 prot_P56769 + 0.00648722 prot_P62090 => Reduced ferredoxin + Oxidized plastocyanin  (chloroplast)
   Genes: ATws_4_CG10310 and ATws_4_CG10320 and AtCg00510 and AtCg00630 and AtCg01060 and ATws_4_1G12100 and ATws_4_1G17300 and ATws_4_1G37200 and ATws_4_1G38120 and ATws_4_1G48170 and ATws_4_1G51380 and ATws_4_2G45300 and ATws_4_4G22270 and ATws_4_4G36070 and ATws_4_5G62380

131. Mehler reaction, oxygen reduction from PSI, EC 1.97.1.12
   O2, oxygen + Reduced ferredoxin + 0.00905254 prot_G00189 + 0.00779213 prot_G00245 + 0.00908125 prot_G00325 + 0.0144818 prot_G00360 + 0.0102082 prot_G00368 + 0.0133628 prot_G00371 + 0.0110293 prot_G00473 + 0.0137037 prot_G01024 + 0.00888745 prot_G01100 + 0.0110085 prot_G01202 + 0.0500043 prot_G01558 + 0.0496691 prot_G01658 + 0.00296727 prot_P56768 + 0.00359532 prot_P56769 + 0.00648722 prot_P62090 => Oxidized ferredoxin + Superoxide  (chloroplast)
   Genes: ATws_4_CG10270 and ATws_4_CG10310 and AtCg00510 and AtCg00630 and AtCg01060 and ATws_4_1G12100 and ATws_4_1G17300 and ATws_4_1G37200 and ATws_4_1G38120 and ATws_4_1G48170 and ATws_4_1G51380 and ATws_4_2G45300 and ATws_4_4G22270 and ATws_4_4G36070 and ATws_4_5G62380

132. photosystem I, EC 1.97.1.12
   Oxidized ferredoxin + Photon + Reduced plastocyanin + 0.00905254 prot_G00189 + 0.00779213 prot_G00245 + 0.00908125 prot_G00325 + 0.0144818 prot_G00360 + 0.0102082 prot_G00368 + 0.0133628 prot_G00371 + 0.0110293 prot_G00473 + 0.0137037 prot_G01024 + 0.00888745 prot_G01100 + 0.0110085 prot_G01202 + 0.0500043 prot_G01558 + 0.0496691 prot_G01658 + 0.00296727 prot_P56768 + 0.00359532 prot_P56769 + 0.00648722 prot_P62090 => Reduced ferredoxin + Oxidized plastocyanin  (chloroplast)
   Genes: ATws_4_CG10270 and ATws_4_CG10310 and AtCg00510 and AtCg00630 and AtCg01060 and ATws_4_1G12100 and ATws_4_1G17300 and ATws_4_1G37200 and ATws_4_1G38120 and ATws_4_1G48170 and ATws_4_1G51380 and ATws_4_2G45300 and ATws_4_4G22270 and ATws_4_4G36070 and ATws_4_5G62380

133. Mehler reaction, oxygen reduction from PSI, EC 1.97.1.12
   O2, oxygen + Reduced ferredoxin + 0.00905254 prot_G00189 + 0.00779213 prot_G00245 + 0.0144818 prot_G00360 + 0.0102082 prot_G00368 + 0.0110293 prot_G00473 + 0.00904034 prot_G00940 + 0.01352 prot_G00948 + 0.0137037 prot_G01024 + 0.00888745 prot_G01100 + 0.0110085 prot_G01202 + 0.0496691 prot_G01578 + 0.0500043 prot_G01677 + 0.00296727 prot_P56768 + 0.00359532 prot_P56769 + 0.00648722 prot_P62090 => Oxidized ferredoxin + Superoxide  (chloroplast)
   Genes: ATws_4_CG10260 and ATws_4_CG10430 and AtCg00510 and AtCg00630 and AtCg01060 and ATws_4_1G17300 and ATws_4_1G37200 and ATws_4_1G38120 and ATws_4_1G51380 and ATws_4_2G45300 and ATws_4_3G25280 and ATws_4_4G13370 and ATws_4_4G22270 and ATws_4_4G36070 and ATws_4_5G62380

134. photosystem I, EC 1.97.1.12
   Oxidized ferredoxin + Photon + Reduced plastocyanin + 0.00905254 prot_G00189 + 0.00779213 prot_G00245 + 0.0144818 prot_G00360 + 0.0102082 prot_G00368 + 0.0110293 prot_G00473 + 0.00904034 prot_G00940 + 0.01352 prot_G00948 + 0.0137037 prot_G01024 + 0.00888745 prot_G01100 + 0.0110085 prot_G01202 + 0.0496691 prot_G01578 + 0.0500043 prot_G01677 + 0.00296727 prot_P56768 + 0.00359532 prot_P56769 + 0.00648722 prot_P62090 => Reduced ferredoxin + Oxidized plastocyanin  (chloroplast)
   Genes: ATws_4_CG10260 and ATws_4_CG10430 and AtCg00510 and AtCg00630 and AtCg01060 and ATws_4_1G17300 and ATws_4_1G37200 and ATws_4_1G38120 and ATws_4_1G51380 and ATws_4_2G45300 and ATws_4_3G25280 and ATws_4_4G13370 and ATws_4_4G22270 and ATws_4_4G36070 and ATws_4_5G62380

135. Mehler reaction, oxygen reduction from PSI, EC 1.97.1.12
   O2, oxygen + Reduced ferredoxin + 0.00905254 prot_G00189 + 0.00779213 prot_G00245 + 0.00908125 prot_G00325 + 0.0144818 prot_G00360 + 0.0102082 prot_G00368 + 0.0133628 prot_G00371 + 0.0110293 prot_G00473 + 0.0137037 prot_G01024 + 0.00888745 prot_G01100 + 0.0110085 prot_G01202 + 0.0496691 prot_G01578 + 0.0500043 prot_G01660 + 0.00296727 prot_P56768 + 0.00359532 prot_P56769 + 0.00648722 prot_P62090 => Oxidized ferredoxin + Superoxide  (chloroplast)
   Genes: ATws_4_CG10260 and ATws_4_CG10320 and AtCg00510 and AtCg00630 and AtCg01060 and ATws_4_1G12100 and ATws_4_1G17300 and ATws_4_1G37200 and ATws_4_1G38120 and ATws_4_1G48170 and ATws_4_1G51380 and ATws_4_2G45300 and ATws_4_4G22270 and ATws_4_4G36070 and ATws_4_5G62380

136. photosystem I, EC 1.97.1.12
   Oxidized ferredoxin + Photon + Reduced plastocyanin + 0.00905254 prot_G00189 + 0.00779213 prot_G00245 + 0.00908125 prot_G00325 + 0.0144818 prot_G00360 + 0.0102082 prot_G00368 + 0.0133628 prot_G00371 + 0.0110293 prot_G00473 + 0.0137037 prot_G01024 + 0.00888745 prot_G01100 + 0.0110085 prot_G01202 + 0.0496691 prot_G01578 + 0.0500043 prot_G01660 + 0.00296727 prot_P56768 + 0.00359532 prot_P56769 + 0.00648722 prot_P62090 => Reduced ferredoxin + Oxidized plastocyanin  (chloroplast)
   Genes: ATws_4_CG10260 and ATws_4_CG10320 and AtCg00510 and AtCg00630 and AtCg01060 and ATws_4_1G12100 and ATws_4_1G17300 and ATws_4_1G37200 and ATws_4_1G38120 and ATws_4_1G48170 and ATws_4_1G51380 and ATws_4_2G45300 and ATws_4_4G22270 and ATws_4_4G36070 and ATws_4_5G62380

137. Mehler reaction, oxygen reduction from PSI, EC 1.97.1.12
   O2, oxygen + Reduced ferredoxin + 0.00905254 prot_G00189 + 0.00779213 prot_G00245 + 0.00908125 prot_G00325 + 0.0144818 prot_G00360 + 0.0102082 prot_G00368 + 0.0133628 prot_G00371 + 0.0110293 prot_G00473 + 0.0137037 prot_G01024 + 0.00888745 prot_G01100 + 0.0110085 prot_G01202 + 0.0500043 prot_G01558 + 0.0496691 prot_G01578 + 0.00296727 prot_P56768 + 0.00359532 prot_P56769 + 0.00648722 prot_P62090 => Oxidized ferredoxin + Superoxide  (chloroplast)
   Genes: ATws_4_CG10260 and ATws_4_CG10270 and AtCg00510 and AtCg00630 and AtCg01060 and ATws_4_1G12100 and ATws_4_1G17300 and ATws_4_1G37200 and ATws_4_1G38120 and ATws_4_1G48170 and ATws_4_1G51380 and ATws_4_2G45300 and ATws_4_4G22270 and ATws_4_4G36070 and ATws_4_5G62380

138. photosystem I, EC 1.97.1.12
   Oxidized ferredoxin + Photon + Reduced plastocyanin + 0.00905254 prot_G00189 + 0.00779213 prot_G00245 + 0.00908125 prot_G00325 + 0.0144818 prot_G00360 + 0.0102082 prot_G00368 + 0.0133628 prot_G00371 + 0.0110293 prot_G00473 + 0.0137037 prot_G01024 + 0.00888745 prot_G01100 + 0.0110085 prot_G01202 + 0.0500043 prot_G01558 + 0.0496691 prot_G01578 + 0.00296727 prot_P56768 + 0.00359532 prot_P56769 + 0.00648722 prot_P62090 => Reduced ferredoxin + Oxidized plastocyanin  (chloroplast)
   Genes: ATws_4_CG10260 and ATws_4_CG10270 and AtCg00510 and AtCg00630 and AtCg01060 and ATws_4_1G12100 and ATws_4_1G17300 and ATws_4_1G37200 and ATws_4_1G38120 and ATws_4_1G48170 and ATws_4_1G51380 and ATws_4_2G45300 and ATws_4_4G22270 and ATws_4_4G36070 and ATws_4_5G62380